One subsystem of AGORA2 Bacteroides fragilis CL05T12C13, a genome-scale metabolic model of Bacteroides fragilis CL05T12C13, version 2.01: 8 reactions and 12 genes.

reaction | equation | compartment | EC | gene rule | PMID
2-Hydroxy-3-oxoadipate glyoxylate-lyase (carboxylating) | 2-Hydroxy-3-oxoadipate + CO2 <-> 2-Oxoglutarate + glyoxylate + H+ | cytosol | - | HMPREF1080_RS15115 | -
3-Ethylmalate glyoxylate-lyase (CoA-butanoylating) | 3-Ethylmalate + CoA + H+ <-> Butanoyl-CoA + glyoxylate + H2O | cytosol | - | WP_005785714.1 | -
Glyoxylate Oxidase | glyoxylate + H2O + NAD+ -> 2 H+ + NADH + oxalate(2-) | cytosol | - | WP_029327285.1 | -
Glycolate dehydrogenase (NAD) | glyoxylate + H+ + NADH -> glycolate + NAD+ | cytosol | 1.1.1.26 | WP_005786931.1 | -
Glycoaldehyde:CO2 ligase | CO2 + glycolaldehyde -> H+ + 3-hydroxypyruvate | cytosol | 4.1.1.40 | HMPREF1080_RS11960 | -
Glycerate Kinase | ATP + D-glycerate -> D-Glycerate 2-phosphate + ADP + H+ | cytosol | 2.7.1.165, 2.7.1.31 | HMPREF1080_RS07770 | -
lacaldehyde reductase (S-propane-1,2-diol forming) | H+ + (S)-lactaldehyde + NADH <-> (S)-propane-1,2-diol + NAD+ | cytosol | 1.1.1.77 | (HMPREF1080_RS20015 or WP_005801896.1) or (HMPREF1080_RS20015 or WP_005801896.1) | -
Phosphoglycolate Phosphatase | 2-phosphonatoglycolate(3-) + H2O -> glycolate + phosphate | cytosol | 3.1.3.18 | HMPREF1080_RS08270 or WP_005801322.1 or WP_005802549.1 or HMPREF1080_RS17325 | -

Genes: HMPREF1080_RS15115, WP_005785714.1, HMPREF1080_RS11960, WP_029327285.1, HMPREF1080_RS07770, WP_005786931.1, HMPREF1080_RS20015, WP_005801896.1, HMPREF1080_RS08270, WP_005801322.1, WP_005802549.1, HMPREF1080_RS17325

Subsystem: Glyoxylate and dicarboxylate metabolism